Halomonas_RASTV1 (EnuhBlaise/Halomonas-elongata-Genome-Scale-Model): Alanine and Aspartate Metabolism
Organism: an organism or community that the file does not name
8 reactions and 13 genes.
The model file names no subsystems; reactions are grouped by the subsystem or pathway that their identifiers have in BiGG, VMH, KEGG or MetaCyc, so a group may be only a fragment of its pathway.

reaction | equation | compartment | EC | gene rule | PMID
Alanine racemase | L-Alanine ⇌ D-Alanine | cytosol | 5.1.1.1 | fig_6666666_879901_peg_2730 | -
D-Amino acid dehydrogenase | D-Alanine + FAD + H2O → FADH2 + Ammonium + Pyruvate | cytosol | 1.4.99.1 | fig_6666666_879901_peg_70 | -
L-alanine transaminase | 2-Oxoglutarate + L-Alanine ⇌ L-Glutamate + Pyruvate | cytosol | 2.6.1.2 | fig_6666666_879901_peg_1991 or fig_6666666_879901_peg_3174 or fig_6666666_879901_peg_753 | -
Aspartate transaminase | 2-Oxoglutarate + L-Aspartate ⇌ L-Glutamate + Oxaloacetate | cytosol | 2.6.1.1 | fig_6666666_879901_peg_1089 or fig_6666666_879901_peg_1319 or fig_6666666_879901_peg_2661 or fig_6666666_879901_peg_3174 or fig_6666666_879901_peg_3597 or fig_6666666_879901_peg_69 | -
Aspartate semialdehyde dehydrogenase  irreversible | 4-Phospho-L-aspartate + H+ + NADPH → L-Aspartate 4-semialdehyde + NADP+ + Phosphate | cytosol | 1.2.1.11 | fig_6666666_879901_peg_87 | -
L-asparaginase | L-Asparagine + H2O → L-Aspartate + Ammonium | cytosol | 3.5.1.38 | fig_6666666_879901_peg_377 | -
L-aspartate oxidase | L-Aspartate + H2O + O2 → Hydrogen peroxide + Ammonium + Oxaloacetate | cytosol | 1.4.3.2 | fig_6666666_879901_peg_949 | -
L-asparaginase | L-Asparagine + H2O → L-Aspartate + Ammonium | periplasm | 3.5.1.38 | fig_6666666_879901_peg_377 | -

Genes: fig_6666666_879901_peg_2730, fig_6666666_879901_peg_1991, fig_6666666_879901_peg_3174, fig_6666666_879901_peg_753, fig_6666666_879901_peg_87, fig_6666666_879901_peg_377, fig_6666666_879901_peg_949, fig_6666666_879901_peg_1089, fig_6666666_879901_peg_1319, fig_6666666_879901_peg_2661, fig_6666666_879901_peg_3597, fig_6666666_879901_peg_69, fig_6666666_879901_peg_70